One subsystem of Path2Models BMID000000142262, a genome-scale metabolic model of Dehalococcoides mccartyi DCMB5: 3 reactions and 2 genes.
The model assigns no subsystems; reactions are grouped by the KEGG pathway of their KEGG reaction, so a group may be only a fragment of its pathway. Arrows are two-way because the pipeline did not curate directions.

1. L-cysteinylglycine dipeptidase, EC 3.4.11.1, 3.4.11.2, 3.4.11.23, 3.4.13.-, 3.4.13.18, 3.4.13.3
   H2O + L-cysteinylglycine <-> glycine + L-cysteine zwitterion  (intracellular)
   Genes: dcmb_967

2. R04951, EC 3.4.11.1, 3.4.11.2, 3.4.11.23, 3.4.13.-
   H2O + R-S-Cysteinylglycine <-> S-alkyl-L-cysteine + glycine  (intracellular)
   Genes: dcmb_967

3. Isocitrate:NADP+ oxidoreductase (decarboxylating), EC 1.1.1.42
   CO(2) + 2-oxoglutarate + NADPH <-> NADP(+) + isocitrate(3-)  (intracellular)
   Genes: dcmb_461

Subsystem: Glutathione metabolism